One subsystem of SRR9219822.asm1 (Gibbons-Lab/2021_microbiome_course_data), a genome-scale metabolic model of an organism or community that the file does not name: 7 reactions and 15 genes.
The model file names no subsystems; reactions are grouped by the subsystem or pathway that their identifiers have in BiGG, VMH, KEGG or MetaCyc, so a group may be only a fragment of its pathway.

1. CHOLD3
   Choline + NADP+ -> Betaine aldehyde + H+ + NADPH  (cytosol)
   Genes: k141_152_13 or k141_262_11

2. Betaine-aldehyde dehydrogenase, EC 1.2.1.8
   Betaine aldehyde + H2O + NAD+ -> Glycine betaine + 2 H+ + NADH  (cytosol)
   Genes: k141_153_33 or k141_163_54 or k141_207_41 or k141_8_16
   Rhea 15305, 15306; KEGG R02565; MetaNetX MNXR96237

3. DABAAT, EC 2.6.1.76
   L-2,4-Diaminobutanoate + 2-Oxoglutarate + H+ -> L-Aspartate 4-semialdehyde + L-Glutamate  (cytosol)
   Genes: k141_77_6
   Rhea 11160, 11161; KEGG R06977; MetaNetX MNXR97074

4. Glycine-cleavage complex, EC 1.4.4.2
   Glycine + H+ + Lipoylprotein S2X -> S Aminomethyldihydrolipoylprotein CH6NS2X + CO2  (cytosol)
   Genes: k141_133_23 or (k141_133_21 and k141_133_23) or (k141_133_22 and k141_133_23) or (k141_133_22 and k141_133_23 and k141_297_21)
   KEGG R03425; MetaNetX MNXR100067

5. 2-Oxobutanoate dehydrogenase, cytosolic
   2-Oxobutanoate + CoA + NAD+ -> CO2 + NADH + Propanoyl-CoA  (cytosol)
   Genes: (k141_172_3 and k141_297_22) or (k141_297_21 and k141_297_22)
   Rhea 33223, 33224; MetaNetX MNXR102133

6. Serine racemase, EC 5.1.1.10, 5.1.1.18
   L-Serine <-> D-Serine  (cytosol)
   Genes: k141_102_20
   Rhea 10980, 10981; KEGG R00589; MetaNetX MNXR104348

7. L-serine ammonia-lyase, EC 4.3.1.15, 4.3.1.17, 4.3.1.19
   L-Serine -> H+ + Ammonia + Pyruvate  (cytosol)
   Genes: k141_84_8
   Rhea 19169, 19170; KEGG R00220, R00223; MetaNetX MNXR104339

Genes: k141_153_33, k141_163_54, k141_207_41, k141_8_16, k141_152_13, k141_262_11, k141_77_6, k141_133_23, k141_133_21, k141_133_22, k141_297_21, k141_172_3, k141_297_22, k141_102_20, k141_84_8

Subsystem: Glycine, serine and threonine metabolism